AGORA 1.03 Fusobacterium nucleatum subsp. nucleatum ATCC 25586: Ubiquinone and other terpenoid-quinone biosynthesis
Organism: Fusobacterium nucleatum subsp. nucleatum ATCC 25586
9 reactions.

1. S-adenosylmethione:2-demthylmenaquinone methyltransferase (menaquinone 8)
   2-Demethylmenaquinone 8 + S-Adenosyl-L-methionine <=> S-Adenosyl-L-homocysteine + H+ + Menaquinone 8  (cytosol)
   Genes: unknown gene

2. Hydroxybenzoate octaprenyltransferase, EC 2.5.1.39
   4-hydroxybenzoate + all-trans-Octaprenyl diphosphate => 3-Octaprenyl-4-hydroxybenzoate + Diphosphate  (cytosol)

3. Octaprenyl-hydroxybenzoate decarboxylase, EC 4.1.1.98
   3-Octaprenyl-4-hydroxybenzoate + H+ => 2-Octaprenylphenol + CO2  (cytosol)

4. 2-Octaprenylphenol hydroxylase (anaerobic)
   2-Octaprenylphenol + 2 ATP + 3 H2O + NAD+ => 2-Octaprenyl-6-hydroxyphenol + 2 ADP + 3 H+ + NADH + 2 phosphate  (cytosol)

5. 2-octaprenyl-6-hydroxyphenol methylase, EC 2.1.1.222
   2-Octaprenyl-6-hydroxyphenol + S-Adenosyl-L-methionine => 2-Octaprenyl-6-methoxyphenol + S-Adenosyl-L-homocysteine + H+  (cytosol)

6. 2-octaprenyl-6-methoxyphenol hydroxylase (anaerobic)
   2-Octaprenyl-6-methoxyphenol + 2 ATP + 3 H2O + NAD+ => 2-Octaprenyl-6-methoxy-1,4-benzoquinol + 2 ADP + 3 H+ + NADH + 2 phosphate  (cytosol)

7. 2-Octaprenyl-6-methoxy-benzoquinol methylase, EC 2.1.1.201
   2-Octaprenyl-6-methoxy-1,4-benzoquinol + S-Adenosyl-L-methionine => 2-Octaprenyl-3-methyl-6-methoxy- 1,4-benzoquinol + S-Adenosyl-L-homocysteine + H+  (cytosol)

8. 2-Octaprenyl-3-methyl-6-methoxy-1,4-benzoquinol hydroxylase (anaerobic)
   2-Octaprenyl-3-methyl-6-methoxy- 1,4-benzoquinol + 2 ATP + 3 H2O + NAD+ => 2-Octaprenyl-3-methyl-5-hydroxy-6-methoxy-1,4-benzoquinol + 2 ADP + 3 H+ + NADH + 2 phosphate  (cytosol)

9. 3-Dimethylubiquinonol 3-methyltransferase, EC 2.1.1.64
   2-Octaprenyl-3-methyl-5-hydroxy-6-methoxy-1,4-benzoquinol + S-Adenosyl-L-methionine => S-Adenosyl-L-homocysteine + H+ + Ubiquinol-8  (cytosol)